Pyruvate metabolism in an organism or community that the file does not name
Subsystem of bin48.fa_assembly.RAST.mdl (vicru93/Community-scale-metabolic-modelling-in-AD), a genome-scale metabolic model of an organism or community that the file does not name. It holds 4 reactions and 9 genes.
The model file names no subsystems; reactions are grouped by the subsystem or pathway that their identifiers have in BiGG, VMH, KEGG or MetaCyc, so a group may be only a fragment of its pathway.

- Oxaloacetate + H+ -> CO2 + Pyruvate in the cytosol. oxaloacetate carboxy-lyase (pyruvate-forming) (EC 1.1.1.38, 4.1.1.3, 4.1.1.112, 1.1.1.40), encoded by bin48.fa_assembly.RAST.CDS.1343_mRNA and bin48.fa_assembly.RAST.CDS.1343 and bin48.fa_assembly.RAST.CDS.903.
- ATP + Phosphate + Pyruvate -> PPi + AMP + Phosphoenolpyruvate + 2 H+ in the cytosol. ATP:pyruvate,phosphate phosphotransferase (EC 2.7.9.1), encoded by bin48.fa_assembly.RAST.CDS.875_mRNA and bin48.fa_assembly.RAST.CDS.875.
- CoA + Pyruvate -> Acetyl-CoA + Formate in the cytosol. Acetyl-CoA:formate C-acetyltransferase (EC 2.3.1.54), encoded by bin48.fa_assembly.RAST.CDS.264_mRNA and bin48.fa_assembly.RAST.CDS.264.
- NADP + L-Malate -> NADPH + CO2 + Pyruvate in the cytosol. (S)-Malate:NADP+ oxidoreductase(oxaloacetate-decarboxylating) (EC 1.1.1.40), encoded by bin48.fa_assembly.RAST.CDS.266_mRNA and bin48.fa_assembly.RAST.CDS.266.